Generated by homology with MetaCyc database (JunGeng/Microbiota-D3): glycolysis I (from glucose 6-phosphate)
Organism: Streptococcus vestibularis ATCC 49124
9 reactions and 9 genes.

- 2-phospho-D-glycerate <=> 3-phospho-D-glycerate in the system. 2,3-bisphosphoglycerate-dependent phosphoglycerate mutase (EC 5.4.2.11), encoded by WP_002884137.1.
- ATP + 3-phospho-D-glycerate <=> ADP + 3-phospho-D-glyceroyl-phosphate in the system. phosphoglycerate kinase;3-phosphoglycerate kinase (EC 2.7.2.3), encoded by EL076_RS08720.
- D-glyceraldehyde 3-phosphate + NAD+ + phosphate <=> 3-phospho-D-glyceroyl-phosphate + NADH + H+ in the system. glyceraldehyde-3-phosphate dehydrogenase;NAD-dependent glyceraldehyde-3-phosphate dehydrogenase;NAD+-dependent glyceraldehyde-3-phosphate dehydrogenase;glyceraldehyde 3-phosphate dehydrogenase (EC 1.2.1.12), encoded by gap.
- 2-phospho-D-glycerate <=> phosphoenolpyruvate + H2O in the system. enolase;phosphoglycerate enolase;phosphopyruvate hydratase (EC 4.2.1.11), encoded by eno.
- ADP + phosphoenolpyruvate + H+ => ATP + pyruvate in the system. pyruvate kinase (EC 2.7.1.40), encoded by WP_003092634.1.
- D-glucose-6-phosphate <=> beta-D-fructofuranose 6-phosphate in the system. phosphohexose isomerase;phosphoglucose isomerase;glucose-6-phosphate isomerase;Glucose-6-phosphate isomerase;glucose 6-phosphate isomerase (EC 5.3.1.9), encoded by WP_003098105.1.
- ATP + beta-D-fructofuranose 6-phosphate => ADP + beta-D-fructose 1,6-bisphosphate + H+ in the system. 6-phosphofructokinase;6-phosphofructose kinase (EC 2.7.1.11), encoded by WP_003092540.1.
- beta-D-fructose 1,6-bisphosphate <=> glycerone phosphate + D-glyceraldehyde 3-phosphate in the system. fructose-bisphosphate aldolase;fructose-1,6-bisphosphate aldolase;D-fructose-1,6-bisphosphate D-glyceraldehyde-3-phosphate-lyase (glycerone-phosphate-forming);fructose bisphosphate aldolase;D-fructose 1,6-bisphosphate aldolase (EC 4.1.2.13), encoded by WP_003092040.1.
- D-glyceraldehyde 3-phosphate <=> glycerone phosphate in the system. triose phosphate isomerase;D-glyceraldehyde-3-phosphate aldose-ketose-isomerase;triosephosphate isomerase;triose-phosphate isomerase (EC 5.3.1.1), encoded by tpiA.

Genes: WP_002884137.1, gap, WP_003092040.1, WP_003092540.1, eno, tpiA, EL076_RS08720, WP_003098105.1, WP_003092634.1